One subsystem of NfL1_transposed_filled_constrained (YahyaFarooqi/AntiGEM), a genome-scale metabolic model of Bacillus subtilis subsp. subtilis str. 168: 4 reactions and 6 genes.
The model file names no subsystems; reactions are grouped by the subsystem or pathway that their identifiers have in BiGG, VMH, KEGG or MetaCyc, so a group may be only a fragment of its pathway.

1. Phosphoribosylformylglycinamidine synthase, EC 6.3.5.3
   ATP + N2-Formyl-N1-(5-phospho-D-ribosyl)glycinamide + L-Glutamine + H2O → ADP + 2-(Formamido)-N1-(5-phospho-D-ribosyl)acetamidine + L-Glutamate + 2 H+ + Phosphate  (cytosol)
   Genes: purL and purQ and purS

2. Phosphoribosylaminoimidazole synthetase, EC 6.3.3.1
   ATP + 2-(Formamido)-N1-(5-phospho-D-ribosyl)acetamidine → ADP + 5-amino-1-(5-phospho-D-ribosyl)imidazole + H+ + Phosphate  (cytosol)
   Genes: purM

3. 3  nucleotidase  3  AMP, EC 3.1.3.6
   Adenosine + Phosphate → 3 AMP + H2O  (cytosol)
   Genes: yfkN

4. Uridylate kinase (dUMP), EC 2.7.4.13, 2.7.4.4, 2.7.4.9
   ADP + DUDP → ATP + DUMP  (cytosol)
   Genes: tmk

Subsystem: Nucleotides and nucleic acids